One subsystem of blankName (saracardoso/Metabolic_Models), a genome-scale metabolic model of Homo sapiens: 73 reactions and 92 genes.

1. MAR01644, EC 4.2.1.107
   3alpha,7alpha,12alpha-trihydroxy-5beta-cholest-24-enoyl-CoA + H2O -> (24R,25R)3alpha,7alpha,12alpha,24-tetrahydroxy-5beta-cholestanoyl-CoA  (mitochondria)
   Genes: ACAA1 and EHHADH and HSD17B4
   Evidence: PMID 10709654

2. MAR01651, EC 1.1.1.35, 1.1.1.211
   (24R,25R)3alpha,7alpha,12alpha,24-tetrahydroxy-5beta-cholestanoyl-CoA + NAD+ <-> 3alpha,7alpha,12alpha-trihydroxy-5beta-24-oxocholestanoyl-CoA + H+ + NADH  (mitochondria)
   Genes: HSD17B10 and HADHA and HADH
   Evidence: PMID 10709654

3. MAR01920, EC 3.1.6.2
   cholesterol-sulfate + H2O -> cholesterol + H+ + sulfate  (cytosol)
   Genes: STS
   Evidence: PMID 1606923, 10049998

4. MAR01924
   cholesterol + STAR -> cholesterol-STAR  (cytosol)
   Genes: STARD7 or STARD8 or STARD13 or STAR or STARD9 or STARD4 or STARD5 or STARD6 or STARD10
   Evidence: PMID 15897605 Closed in the default model.

5. MAR01926
   cholesterol-STAR -> cholesterol + STAR  (mitochondria)
   Evidence: PMID 16973755 Closed in the default model.

6. MAR01927, EC 1.14.13.-
   cholesterol + H+ + NADPH + O2 -> 22beta-hydroxycholesterol + H2O + NADP+  (mitochondria)
   Genes: COQ6 or CYP2E1 or CYP4V2
   Evidence: PMID 9578606, 3024157 Closed in the default model.

7. MAR01928, EC 1.14.15.16
   22beta-hydroxycholesterol + H+ + NADPH + O2 -> 20alpha,22beta dihydroxycholesterol + H2O + NADP+  (mitochondria)
   Genes: CYP11A1
   Evidence: PMID 3024157, 9578606 Closed in the default model.

8. MAR01929, EC 1.14.15.16
   20alpha,22beta dihydroxycholesterol + H+ + NADPH + O2 -> 2 H2O + isocaproic-aldehyde + NADP+ + pregnenolone  (mitochondria)
   Genes: CYP11A1
   Evidence: PMID 9578606, 3024157 Closed in the default model.

9. MAR07935, EC 1.14.15.6
   cholesterol + H+ + NADPH + 2 O2 -> 2 H2O + isocaproic-aldehyde + NADP+ + pregnenolone  (mitochondria)
   Genes: CYP11A1

10. Formation of 21-hydroxypregnenolone, EC 1.14.99.10
   H+ + NADPH + O2 + pregnenolone -> 21-hydroxypregnenolone + H2O + NADP+  (cytosol)
   Genes: CYP21A2 Closed in the default model.

11. Formation of 11-deoxycorticosterone, EC 1.1.1.145, 5.3.3.1
   21-hydroxypregnenolone + NAD+ -> 11-deoxycorticosterone + H+ + NADH  (cytosol)
   Genes: HSD3B1 or HSD3B2 Closed in the default model.

12. MAR01948, EC 1.14.99.10
   17alpha-hydroxypregnenolone + H+ + NADPH + O2 -> 17alpha,21-dihydroxypregnenolone + H2O + NADP+  (cytosol)
   Genes: CYP21A2 Closed in the default model.

13. MAR01949, EC 1.1.1.145, 5.3.3.1
   17alpha,21-dihydroxypregnenolone + NAD+ -> 11-deoxycortisol + H+ + NADH  (cytosol)
   Genes: HSD3B1 or HSD3B2 Closed in the default model.

14. MAR01990, EC 1.14.99.10
   cortisol + H2O + NADP+ -> 21-deoxycortisol + H+ + NADPH + O2  (cytosol)
   Genes: CYP21A2 Closed in the default model.

15. MAR01991, EC 1.14.99.9
   21-deoxycortisol + H2O + NADP+ -> 11beta-hydroxyprogesterone + H+ + NADPH + O2  (cytosol)
   Genes: CYP17A1 Closed in the default model.

16. MAR01992, EC 1.14.99.10
   11beta-hydroxyprogesterone + H+ + NADPH + O2 -> corticosterone + H2O + NADP+  (cytosol)
   Genes: CYP21A2

17. MAR02003, EC 1.1.1.213
   3alpha-hydroxy-5alpha-pregnan-20-one + NADP+ <-> 5alpha-pregnane-3,20-dione + H+ + NADPH  (cytosol)
   Genes: AKR1C2 or AKR1C1 or AKR1C3 or AKR1C4

18. MAR02002, EC 1.3.1.30
   5alpha-pregnane-3,20-dione + NADP+ <-> H+ + NADPH + progesterone  (cytosol)
   Genes: SRD5A3 or SRD5A1 or SRD5A2

19. MAR01993, EC 1.14.15.4
   H+ + NADPH + O2 + progesterone -> 11beta-hydroxyprogesterone + H2O + NADP+  (cytosol)
   Genes: CYP11B1 or CYP11B2

20. MAR02007, EC 1.14.99.10
   H+ + NADPH + O2 + progesterone -> 11-deoxycorticosterone + H2O + NADP+  (cytosol)
   Genes: CYP21A2
   Evidence: PMID 3487786, 3038528

21. MAR07976
   H+ + NADPH + progesterone -> 20alpha-hydroxy-4-pregnen-3-one + NADP+  (cytosol)
   Genes: AKR1C1

22. MAR10066
   20alpha-hydroxy-4-pregnen-3-one + NAD+ -> H+ + NADH + progesterone  (cytosol)
   Genes: AKR1C1
   Evidence: PMID 11013348, 6935192, 10557352, 8172618

23. MAR02004, EC 1.1.1.50
   5alpha-pregnane-3,20-dione + H+ + NADH <-> allopregnanolone + NAD+  (cytosol)
   Genes: AKR1C4
   Evidence: PMID 12416991

24. MAR02005, EC 1.14.99.10
   allopregnanolone + H+ + NADH + O2 -> 21-hydroxyallopregnanolone + H2O + NAD+  (cytosol)
   Genes: CYP21A2
   Evidence: PMID 12376740

25. MAR02009, EC 1.14.15.4
   11-deoxycorticosterone + H+ + NADPH + O2 -> corticosterone + H2O + NADP+  (mitochondria)
   Genes: CYP11B1 or CYP11B2
   Evidence: PMID 2592361, 1741400 Closed in the default model.

26. MAR02010, EC 1.14.15.5
   corticosterone + H+ + NADPH + O2 -> 18-hydroxycorticosterone + H2O + NADP+  (mitochondria)
   Genes: CYP11B2
   Evidence: PMID 2592361, 2256920 Closed in the default model.

27. MAR02011, EC 1.14.15.5
   18-hydroxycorticosterone + H+ + NADPH + O2 -> aldosterone + 2 H2O + NADP+  (mitochondria)
   Genes: CYP11B2
   Evidence: PMID 2592361, 2256920 Closed in the default model.

28. MAR04766, EC 2.4.1.17
   bilirubin + 2 UDP-glucuronate -> bilirubin-bisglucuronoside + 2 UDP  (endoplasmic reticulum)
   Genes: UGT2B10 or UGT2A3 or UGT2B28 or UGT3A1 or UGT2B4 or UGT1A6 or UGT3A2 or UGT2B7 or UGT2A1 or UGT2B15 or UGT2B17 or UGT2B11 or UGT1A5 or UGT1A9 or UGT1A1 or UGT1A8 or UGT1A10 or UGT1A3 or UGT1A7 or UGT1A4
   Evidence: PMID 10575553, 12920162, 16399341 Closed in the default model.

29. MAR06795, EC 1.11.1.8
   2 3,5-diiodo-L-tyrosine + H2O2 -> dehydroalanine + 2 H2O + thyroxine  (cytosol)
   Genes: TPO Closed in the default model.

30. MAR06796, EC 1.11.1.8
   3,5-diiodo-L-tyrosine + 3-iodo-L-tyrosine + H2O2 -> dehydroalanine + 2 H2O + triiodothyronine  (cytosol)
   Genes: TPO Closed in the default model.

31. MAR07930, EC 5.3.3.1
   NAD+ + pregnenolone -> H+ + NADH + progesterone  (cytosol)
   Genes: HSD3B1 or HSD3B2 Closed in the default model.

32. MAR07934, EC 1.14.15.5
   11-deoxycorticosterone + H+ + NADPH + 2 O2 -> aldosterone + 2 H2O + NADP+  (mitochondria)
   Genes: CYP11B2

33. MAR07936, EC 1.14.99.9
   17alpha-hydroxypregnenolone + H+ + NADPH + 0.5 O2 -> acetaldehyde + dehydroepiandrosterone + H2O + NADP+  (endoplasmic reticulum)
   Genes: CYP17A1 Closed in the default model.

34. MAR07954, EC 5.3.3.1
   dehydroepiandrosterone + NAD+ -> 4-androstene-3,17-dione + H+ + NADH  (endoplasmic reticulum)
   Genes: HSD3B1 or HSD3B2 Closed in the default model.

35. MAR07940
   4-androstene-3,17-dione + NADPH + 2 O2 -> estrone + formate + 2 H2O + NADP+  (endoplasmic reticulum)
   Genes: CYP3A43 or CYP2D6 or CYP3A5 or CYP2C18 or CYP2E1 or CYP2J2 or CYP19A1 or CYP1B1 or CYP2C9 or CYP2C8 or CYP1A1 or CYP1A2 or CYP4B1 or CYP2U1 or CYP3A4 or CYP3A7 or CYP2S1 or CYP4F11 or CYP4Z1 or CYP4F12 or CYP4X1 or CYP4F8 or CYP2B6 or CYP2F1 or CYP2A13 or CYP2A7 or CYP2A6 or CYP3A7-CYP3A51P Closed in the default model.

36. MAR07962, EC 2.4.1.17
   estrone + UDP-glucuronate -> estrone-glucuronide + UDP  (endoplasmic reticulum)
   Genes: UGT1A1 or UGT1A8 or UGT1A10

37. MAR07968, EC 1.1.1.62, 1.1.1.64
   estrone + H+ + NADH -> estradiol-17beta + NAD+  (endoplasmic reticulum)
   Genes: HSD17B6 or HSD17B2 or HSD17B1 or HSD17B7 or HSD17B12 or HSD17B11 or HSD17B8 Closed in the default model.

38. MAR07648, EC 2.4.1.17
   estradiol-17beta + UDP-glucuronate -> estradiol-17beta 3-glucuronide + UDP  (endoplasmic reticulum)
   Genes: UGT2B10 or UGT2A3 or UGT2B28 or UGT3A1 or UGT2B4 or UGT1A6 or UGT3A2 or UGT2B7 or UGT2A1 or UGT2B15 or UGT2B17 or UGT2B11 or UGT1A5 or UGT1A9 or UGT1A1 or UGT1A8 or UGT1A10 or UGT1A3 or UGT1A7 or UGT1A4

39. ESTRr
   estradiol-17beta + H+ + NADPH + O2 -> estriol + H2O + NADP+  (endoplasmic reticulum) Closed in the default model.

40. MAR07984, EC 2.4.1.17
   estriol + UDP-glucuronate -> 16-glucuronide-estriol + UDP  (endoplasmic reticulum)
   Genes: UGT2B28 or UGT2B4 or UGT1A1 or UGT1A8 or UGT1A10

41. MAR02041, EC 1.1.1.62, 1.1.1.64
   estrone [endoplasmic reticulum] + H+ [cytosol] + NADPH [endoplasmic reticulum] -> estradiol-17beta [endoplasmic reticulum] + NADP+ [endoplasmic reticulum]
   Genes: HSD17B6 or HSD17B2 or HSD17B1 or HSD17B7 or HSD17B12 or HSD17B11 or HSD17B8
   Evidence: PMID 19027824 Closed in the default model.

42. Testicular 17-Beta-Hydroxysteroid Dehydrogenase, EC 1.1.1.62
   estrone + H+ + NADPH -> estradiol-17beta + NADP+  (endoplasmic reticulum)
   Genes: HSD17B7
   Evidence: PMID 12732193

43. MAR07955, EC 1.1.1.239
   4-androstene-3,17-dione + H+ + NADH -> NAD+ + testosterone  (endoplasmic reticulum)
   Genes: HSD17B6 or HSD17B2 or HSD17B8

44. MAR07941
   NADPH + 2 O2 + testosterone -> estradiol-17beta + formate + 2 H2O + NADP+  (endoplasmic reticulum)
   Genes: CYP3A43 or CYP2D6 or CYP3A5 or CYP2C18 or CYP2E1 or CYP2J2 or CYP19A1 or CYP1B1 or CYP2C9 or CYP2C8 or CYP1A1 or CYP1A2 or CYP4B1 or CYP2U1 or CYP3A4 or CYP3A7 or CYP2S1 or CYP4F11 or CYP4Z1 or CYP4F12 or CYP4X1 or CYP4F8 or CYP2B6 or CYP2F1 or CYP2A13 or CYP2A7 or CYP2A6 or CYP3A7-CYP3A51P Closed in the default model.

45. MAR07957, EC 1.14.14.1
   H+ + NADPH + O2 + testosterone -> 19-hydroxytestosterone + H2O + NADP+  (endoplasmic reticulum)
   Genes: CYP3A43 or CYP2D6 or CYP3A5 or CYP2C18 or CYP2E1 or CYP2J2 or CYP19A1 or CYP1B1 or CYP2C9 or CYP2C8 or CYP1A1 or CYP1A2 or CYP4B1 or CYP2U1 or CYP3A4 or CYP3A7 or CYP2C19 or CYP2S1 or CYP4F11 or CYP4Z1 or CYP4F12 or CYP4X1 or CYP4F8 or CYP2B6 or CYP2F1 or CYP2A13 or CYP2A7 or CYP2A6 or CYP3A7-CYP3A51P Closed in the default model.

46. MAR07958, EC 1.14.14.1
   H+ + NADPH + O2 + testosterone -> 6beta-hydroxytestosterone + H2O + NADP+  (endoplasmic reticulum)
   Genes: CYP3A7 or CYP3A7-CYP3A51P Closed in the default model.

47. MAR07959, EC 2.4.1.17
   testosterone + UDP-glucuronate -> testosterone glucuronide + UDP  (endoplasmic reticulum)
   Genes: UGT2B28 or UGT2B7 or UGT2B17 or UGT1A1 or UGT1A8 or UGT1A10

48. MAR07939, EC 5.3.3.1
   17alpha-hydroxypregnenolone + NAD+ -> 17alpha-hydroxyprogesterone + H+ + NADH  (endoplasmic reticulum)
   Genes: HSD3B1 or HSD3B2 Closed in the default model.

49. MAR07928, EC 1.14.99.10
   17alpha-hydroxyprogesterone + H+ + NADPH + O2 -> 11-deoxycortisol + H2O + NADP+  (endoplasmic reticulum)
   Genes: CYP21A2

50. MAR07938, EC 1.14.99.9
   17alpha-hydroxyprogesterone + H+ + NADPH + 0.5 O2 -> 4-androstene-3,17-dione + acetaldehyde + H2O + NADP+  (endoplasmic reticulum)
   Genes: CYP17A1 Closed in the default model.

51. MAR07942, EC 1.1.1.146
   cortisone + H+ + NADPH <-> cortisol + NADP+  (endoplasmic reticulum)
   Genes: HSD11B1

52. RE2768R, EC 2.3.1.65
   cortisol + H+ + NADPH -> 11beta-hydroxyandrost-4-ene-3,17-dione + acetaldehyde + H2O + NADP+  (endoplasmic reticulum)
   Genes: CYP17A1
   Evidence: PMID 10049998

53. MAR07943, EC 1.1.1.-
   cortisone + H+ + NADH -> cortisol + NAD+  (endoplasmic reticulum)
   Genes: HSD11B2 Closed in the default model.

54. MAR07945, EC 3.1.6.2
   estrone 3-sulfate + H2O -> estrone + H+ + sulfate  (endoplasmic reticulum)
   Genes: STS

55. MAR07948, EC 3.1.6.2
   H2O + pregnenolone sulfate -> H+ + pregnenolone + sulfate  (endoplasmic reticulum)
   Genes: STS

56. MAR07931, EC 5.3.3.1
   NAD+ + pregnenolone -> H+ + NADH + progesterone  (endoplasmic reticulum)
   Genes: HSD3B1 or HSD3B2 Closed in the default model.

57. MAR07932, EC 1.14.99.10
   H+ + NADPH + O2 + progesterone -> 11-deoxycorticosterone + H2O + NADP+  (endoplasmic reticulum)
   Genes: CYP21A2 Closed in the default model.

58. MAR07937, EC 1.14.99.9
   H+ + NADPH + O2 + progesterone -> 17alpha-hydroxyprogesterone + H2O + NADP+  (endoplasmic reticulum)
   Genes: CYP17A1 Closed in the default model.

59. MAR07950, EC 3.1.6.2
   cholesterol-sulfate + H2O -> cholesterol + H+ + sulfate  (endoplasmic reticulum)
   Genes: STS

60. MAR07952, EC 3.1.6.2
   dehydroepiandrosterone sulfate + H2O -> dehydroepiandrosterone + H+ + sulfate  (endoplasmic reticulum)
   Genes: STS

61. MAR07965, EC 2.4.1.17
   androsterone + UDP-glucuronate -> androsterone-glucuronide + UDP  (endoplasmic reticulum)
   Genes: UGT2B28 or UGT2B7 or UGT2B17 or UGT1A1 or UGT1A8 or UGT1A10

62. MAR07970, EC 1.1.1.270
   androsterone + H+ + NADPH + 1.5 O2 -> 16alpha-hydroxydehydroepiandrosterone + 2 H2O + NADP+  (endoplasmic reticulum)
   Genes: HSD17B7

63. MAR07971, EC 5.3.3.1
   16alpha-hydroxydehydroepiandrosterone + H+ + NADH -> 5alpha-androstane-3,17-dione + H2O + NAD+  (endoplasmic reticulum)
   Genes: HSD3B1 or HSD3B2

64. MAR07972, EC 5.3.3.1
   16alpha-hydroxydehydroepiandrosterone + H+ + NADPH -> 5alpha-androstane-3,17-dione + H2O + NADP+  (endoplasmic reticulum)
   Genes: HSD3B1 or HSD3B2 Closed in the default model.

65. MAR07973, EC 5.3.3.1
   17alpha-hydroxypregnenolone + NAD+ -> 17alpha-hydroxyprogesterone + H+ + NADH  (cytosol)
   Genes: HSD3B1 or HSD3B2 Closed in the default model.

66. MAR01989, EC 1.14.15.4
   17alpha-hydroxyprogesterone + H+ + NADPH + O2 -> 21-deoxycortisol + H2O + NADP+  (cytosol)
   Genes: CYP11B1 or CYP11B2 Closed in the default model.

67. MAR07974, EC 2.8.2.14
   5-alpha-dihydrotestosterone + PAPS -> 5alpha-dihydrotestosterone-sulfate + H+ + PAP  (cytosol)
   Genes: SULT2A1 Closed in the default model.

68. MAR07978, EC 2.8.2.14
   PAPS + testosterone -> H+ + PAP + testosterone sulfate  (cytosol)
   Genes: SULT2A1 Closed in the default model.

69. MAR07980, EC 2.4.1.17
   etiocholanolone + UDP-glucuronate -> etiocholan-3alpha-ol-17-one 3-glucuronide + UDP  (endoplasmic reticulum)
   Genes: UGT1A1 or UGT1A8 or UGT1A10

70. MAR07987, EC 2.4.1.17
   5-alpha-dihydrotestosterone + UDP-glucuronate -> 5alpha-dihydrotestosterone-glucuronide + UDP  (endoplasmic reticulum)
   Genes: UGT2B28 or UGT2B4 or UGT1A1 or UGT1A8 or UGT1A10

71. UDP-Glucuronosyltransferase 1-10 Precursor, Microsomal, EC 2.4.1.17
   bilirubin + UDP-glucuronate <-> bilirubin-monoglucuronoside + UDP  (endoplasmic reticulum)
   Genes: UGT1A8
   Evidence: PMID 7945246

72. Hydroxylation of Androst-4-Ene-3, 17-Dione, EC 1.14.14.1
   4-androstene-3,17-dione + H+ + NADPH + O2 -> H2O + NADP+ + 19-Hydroxyandrost-4-Ene-3,17-Dione  (cytosol)
   Genes: CYP2D6
   Evidence: PMID 21962087 Closed in the default model.

73. ESTR2r, EC 6.2.1.2
   16alpha-hydroxyestrone + H+ + NADH -> estriol + NAD+  (endoplasmic reticulum) Closed in the default model.

Genes: ACAA1, EHHADH, HSD17B4, HSD17B10, HADHA, HADH, STS, STARD7, STARD8, STARD13, STAR, STARD9, STARD4, STARD5, STARD6, STARD10, COQ6, CYP2E1, CYP4V2, CYP11A1, CYP21A2, HSD3B1, HSD3B2, CYP11B1, CYP11B2, CYP17A1, SRD5A3, SRD5A1, SRD5A2, AKR1C2, AKR1C1, AKR1C3, AKR1C4, UGT2B10, UGT2A3, UGT2B28, UGT3A1, UGT2B4, UGT1A6, UGT3A2, UGT2B7, UGT2A1, UGT2B15, UGT2B17, UGT2B11, UGT1A5, UGT1A9, UGT1A1, UGT1A8, UGT1A10, UGT1A3, UGT1A7, UGT1A4, TPO, CYP3A43, CYP2D6, CYP3A5, CYP2C18, CYP2J2, CYP19A1, CYP1B1, CYP2C9, CYP2C8, CYP1A1, CYP1A2, CYP4B1, CYP2U1, CYP3A4, CYP3A7, CYP2S1, CYP4F11, CYP4Z1, CYP4F12, CYP4X1, CYP4F8, CYP2B6, CYP2F1, CYP2A13, CYP2A7, CYP2A6, CYP3A7-CYP3A51P, HSD11B1, HSD11B2, HSD17B6, HSD17B2, HSD17B8, CYP2C19, HSD17B1, HSD17B7, HSD17B12, HSD17B11, SULT2A1

Subsystem: Steroid metabolism